Path2Models BMID000000141083: Reactions with no subsystem (part 1 of 3)
Organism: Veillonella parvula (strain ATCC 10790 / DSM 2008 / JCM 12972 / Te3)
484 reactions and 253 genes.

1. citrate oxaloacetate-lyase (forming acetate from the pro-S carboxymethyl group of citrate) (MNXR1171_i), EC 4.1.3.6
   citrate <-> acetate + oxaloacetate  (intracellular)
   Genes: Vpar_1399 or Vpar_1400 or Vpar_1401 or MetaCyc_GHOS_1444_MONOMER or MetaCyc_GHOS_1446_MONOMER

2. O3-acetyl-L-serine:thiosulfate 2-amino-2-carboxyethyltransferase (reducing, L-cysteine-forming) (MNXR15807_i), EC 2.5.1.47, 2.5.1.49, 4.2.99.8
   H(+) + thioredoxin + trioxidosulfanidosulfate(1-) + O-acetyl-L-serine zwitterion <-> thioredoxin disulfide + acetate + L-cysteine zwitterion + HSO(3)(-)  (intracellular)
   Genes: Vpar_0141 or Vpar_1580 or Vpar_0269

3. MNXR32316_i, EC 2.1.1.152
   H(+) + S-adenosyl-L-homocysteine + acetate + precorrin-6A <-> precorrin-5(8-) + S-adenosyl-L-methionine + H2O  (intracellular)

4. MNXR9219_i, EC 2.1.1.196
   2 H(+) + S-adenosyl-L-methionine + cobalt-precorrin-7 <-> CO(2) + S-adenosyl-L-homocysteine + cobalt-precorrin-8x  (intracellular)
   Genes: MetaCyc_GHOS_1174_MONOMER

5. MNXR37818_i
   cobalt-precorrin-8x <-> cobyrinate  (intracellular)
   Genes: MetaCyc_GHOS_1168_MONOMER

6. MNXR63614_i, EC 6.3.5.11
   2 H2O + 2 ATP + 2 L-glutamine zwitterion + cobyrinate <-> 3 H(+) + 2 ADP + 2 L-glutamate + 2 phosphate + cob(II)yrinic acid a,c diamide(4-)  (intracellular)
   Genes: MetaCyc_GHOS_1158_MONOMER or MetaCyc_GHOS_1255_MONOMER or MetaCyc_GHOS_1913_MONOMER

7. MNXR62101_i, EC 1.16.8.1
   3 H(+) + flavin mononucleotide + 2 cob(I)yrinate a,c-diamide <-> FMNH2 + 2 cob(II)yrinic acid a,c diamide(4-)  (intracellular)

8. MNXR23444_i, EC 1.14.99.40
   H(+) + NADH(2-) + FMNH2 + dioxygen <-> 5,6-dimethylbenzimidazole + D-erythrose 4-phosphate(2-) + unknown + NAD(+)  (intracellular)

9. pyruvate:NAD+ 2-oxidoreductase (CoA-acetylating) (MNXR4132_i), EC 1.2.1.-, 1.2.1.51, 1.2.4.1, 1.8.1.4, 2.3.1.12
   CoA + pyruvate + NAD(+) <-> NADH(2-) + CO(2) + acetyl-CoA(4-)  (intracellular)
   Genes: Vpar_0255 or Vpar_0470 or MetaCyc_GHOS_591_MONOMER

10. Tetrahydrosarcinapterin + Acetyl-CoA <=> 5-Methyl-H4SPT + CoA + CO (R10219_i), EC 2.3.1.-
   5,6,7,8-tetrahydrosarcinapterin + acetyl-CoA(4-) <-> 5-methyltetrahydrosarcinapterin(4-) + CoA + carbon monoxide(1+)  (intracellular)
   Genes: Vpar_0209 or Vpar_0285

11. MNXR24111_i, EC 2.3.1.12
   CoA + a [pyruvate dehydrogenase E2 protein] N6-S-acetyldihydrolipoyl-L-lysine <-> a [pyruvate dehydrogenase E2 protein] N6-dihydrolipoyl-L-lysine + acetyl-CoA(4-)  (intracellular)

12. MNXR24110_i, EC 1.8.1.4
   H(+) + NADH(2-) + a [pyruvate dehydrogenase E2 protein] N6-lipoyl-L-lysine <-> a [pyruvate dehydrogenase E2 protein] N6-dihydrolipoyl-L-lysine + NAD(+)  (intracellular)

13. 2-Oxoglutarate dehydrogenase complex (MNXR595_i), EC 1.2.1.52, 1.2.4.2, 1.8.1.4, 2.3.1.61
   CoA + 2-oxoglutarate + NAD(+) <-> NADH(2-) + CO(2) + succinyl-CoA(5-)  (intracellular)
   Genes: Vpar_0470 or Vpar_1460 or Vpar_1461

14. 2-oxoglutarate:[dihydrolipoyllysine-residue succinyltransferase]-lipoyllysine 2-oxidoreductase (decarboxylating, acceptor-succinylating) (MNXR48458_i), EC 1.2.4.2
   2 H(+) + 2-oxoglutarate + Enzyme N6-(lipoyl)lysine <-> CO(2) + [Dihydrolipoyllysine-residue succinyltransferase] S-succinyldihydrolipoyllysine  (intracellular)
   Genes: Vpar_0470 or Vpar_1460 or Vpar_1461

15. RXN-13158.c (MNXR5662_i), EC 1.1.1.85
   NAD(+) + (2R,3S)-3-isopropylmalate(2-) <-> NADH(2-) + CO(2) + 4-methyl-2-oxopentanoate  (intracellular)
   Genes: Vpar_0097 or MetaCyc_GHOS_100_MONOMER

16. MNXR63289_i
   H(+) + 2-acetyllactate + an oxidized electron acceptor <-> CO(2) + butane-2,3-dione + AH2  (intracellular)

17. succinate:acceptor oxidoreductase (MNXR56677_i), EC 1.3.99.1
   AH2 + fumarate(2-) <-> succinate(2-) + an oxidized electron acceptor  (intracellular)
   Genes: Vpar_1704 or Vpar_1705 or MetaCyc_GHOS_1767_MONOMER or MetaCyc_GHOS_1768_MONOMER

18. (R)-2-hydroxy-acid:acceptor 2-oxidoreductase (MNXR56597_i), EC 1.1.99.6
   pyruvate + AH2 <-> (R)-lactate + an oxidized electron acceptor  (intracellular)
   Genes: MetaCyc_GHOS_254_MONOMER or MetaCyc_GHOS_1310_MONOMER

19. MNXR62255_i
   2 H(+) + ascorbate + an oxidized electron acceptor <-> AH2 + Ascorbate radical  (intracellular)

20. MNXR62000_i
   pyruvate + AH2 <-> (S)-lactate + an oxidized electron acceptor  (intracellular)
   Genes: MetaCyc_GHOS_1657_MONOMER

21. hydrogen:(acceptor) oxidoreductase (MNXR57817_i), EC 1.12.1.2, 1.12.2.1, 1.12.99.6
   AH2 <-> an oxidized electron acceptor + H2  (intracellular)
   Genes: MetaCyc_GHOS_1215_MONOMER or MetaCyc_GHOS_1217_MONOMER

22. MNXR58298_i, EC 1.2.99.2
   H2O + carbon monoxide + an oxidized electron acceptor <-> CO(2) + AH2  (intracellular)
   Genes: MetaCyc_GHOS_213_MONOMER

23. NADPH:acceptor oxidoreductase (MNXR56260_i), EC 1.6.99.1, 1.6.99.6
   H(+) + NADPH + an oxidized electron acceptor <-> AH2 + NADP(+)  (intracellular)
   Genes: MetaCyc_GHOS_1797_MONOMER

24. MNXR62396_i, EC 1.97.1.-
   2 H2O + chlorite + an oxidized electron acceptor <-> H(+) + perchlorate + AH2  (intracellular)
   Genes: MetaCyc_GHOS_227_MONOMER

25. Chlorite:acceptor oxidoreductase (MNXR57803_i), EC 1.97.1.1
   H(+) + H2O + chlorite + an oxidized electron acceptor <-> AH2 + chlorate  (intracellular)

26. MNXR57578_i, EC 4.1.99.19
   2 H(+) + 2-iminoacetate + 5'-deoxyadenosine + L-methionine zwitterion + 4-methylphenol + an oxidized electron acceptor <-> S-adenosyl-L-methionine + AH2 + L-tyrosine zwitterion  (intracellular)
   Genes: MetaCyc_GHOS_469_MONOMER

27. MNXR17541_i, EC 2.1.1.-
   H(+) + S-adenosyl-L-homocysteine + cobalt-precorrin-7 <-> S-adenosyl-L-methionine + cobalt-precorrin-6B  (intracellular)
   Genes: MetaCyc_GHOS_1174_MONOMER

28. MNXR1262_i
   H(+) + cobalt-precorrin-6A + NADPH <-> cobalt-precorrin-6B + NADP(+)  (intracellular)
   Genes: MetaCyc_GHOS_1169_MONOMER

29. MNXR5632_i, EC 1.1.1.-, 1.1.1.42
   H(+) + oxalatosuccinate(3-) + NADPH <-> D-threo-isocitrate(3-) + NADP(+)  (intracellular)

30. MNXR3069_i, EC 1.1.1.42
   D-threo-isocitrate(3-) + NADP(+) <-> CO(2) + 2-oxoglutarate + NADPH  (intracellular)
   Genes: MetaCyc_GHOS_100_MONOMER

31. MNXR61625_i
   CoA + 2-oxoglutarate + NAD(+) <-> NADH(2-) + CO(2) + succinyl-CoA  (intracellular)
   Genes: MetaCyc_GHOS_591_MONOMER

32. MNXR64187_i, EC 6.2.1.5
   ADP + phosphate + succinyl-CoA <-> CoA + succinate(2-) + ATP  (intracellular)

33. MNXR52112_i, EC 1.3.5.4
   succinate(2-) + a menaquinone <-> a menaquinol + fumarate(2-)  (intracellular)
   Genes: MetaCyc_GHOS_1769_MONOMER

34. MNXR63898_i, EC 1.12.99.6
   2 H(+) + H2 + a menaquinone <-> 2 H(+) + a menaquinol  (intracellular)
   Genes: MetaCyc_GHOS_1216_MONOMER or MetaCyc_GHOS_1217_MONOMER

35. MNXR52426_i, EC 1.7.5.1
   2 H(+) + nitrite + H2O + a menaquinone <-> 2 H(+) + nitrate + a menaquinol  (intracellular)
   Genes: MetaCyc_GHOS_226_MONOMER or MetaCyc_GHOS_227_MONOMER or MetaCyc_GHOS_229_MONOMER

36. MNXR63934_i, EC 1.3.5.3
   protoporphyrinogen(2-) + 3 a menaquinone <-> 3 a menaquinol + Protoporphyrin  (intracellular)

37. MNXR62049_i, EC 1.9.6.1
   nitrite + ferricytochrome <-> nitrate + ferrocytochrome  (intracellular)
   Genes: MetaCyc_GHOS_226_MONOMER or MetaCyc_GHOS_227_MONOMER or MetaCyc_GHOS_229_MONOMER

38. MNXR63940_i, EC 1.7.99.4
   nitrite + H2O + L-glutamine residue <-> an ubiquinol + nitrate  (intracellular)
   Genes: MetaCyc_GHOS_226_MONOMER or MetaCyc_GHOS_227_MONOMER or MetaCyc_GHOS_229_MONOMER

39. MNXR63948_i, EC 1.3.5.2, 1.3.99.11
   (S)-dihydroorotate + L-glutamine residue <-> an ubiquinol + orotate  (intracellular)
   Genes: MetaCyc_GHOS_585_MONOMER

40. MNXR63906_i, EC 1.10.3.-
   4 H(+) + 2 H2O + 2 L-glutamine residue <-> 4 H(+) + 2 an ubiquinol + dioxygen  (intracellular)
   Genes: MetaCyc_GHOS_494_MONOMER or MetaCyc_GHOS_495_MONOMER

41. MNXR62587_i, EC 1.10.3.10, 1.10.3.11
   5 H(+) + 2 H2O + 2 L-glutamine residue <-> 5 H(+) + 2 an ubiquinol + dioxygen  (intracellular)
   Genes: MetaCyc_GHOS_494_MONOMER or MetaCyc_GHOS_495_MONOMER

42. MNXR64189_i, EC 1.3.5.1
   succinate(2-) + L-glutamine residue <-> an ubiquinol + fumarate(2-)  (intracellular)
   Genes: MetaCyc_GHOS_1767_MONOMER or MetaCyc_GHOS_1768_MONOMER or MetaCyc_GHOS_1769_MONOMER

43. MNXR22505_i, EC 4.3.2.1
   L-canavanine + fumarate(2-) <-> canavaninosuccinate  (intracellular)
   Genes: MetaCyc_GHOS_1629_MONOMER

44. MNXR20784_i, EC 6.3.4.5
   H(+) + canavaninosuccinate + diphosphate(3-) + AMP <-> O-ureidohomoserine + ATP + L-aspartate(1-)  (intracellular)
   Genes: MetaCyc_GHOS_1630_MONOMER

45. MNXR23556_i, EC 2.1.3.-
   carbamoyl phosphate(2-) + L-canaline <-> O-ureidohomoserine + phosphate  (intracellular)
   Genes: MetaCyc_GHOS_1341_MONOMER

46. MNXR37261_i, EC 1.14.13.83
   H2O + NAD(+) + precorrin-3B <-> H(+) + NADH(2-) + precorrin-3A(7-) + dioxygen  (intracellular)

47. L-Histidinol:NAD+ oxidoreductase (MNXR2968_i), EC 1.1.1.23
   3 H(+) + 2 NADH(2-) + L-histidine zwitterion <-> L-histidinol(1+) + H2O + 2 NAD(+)  (intracellular)
   Genes: Vpar_0126 or MetaCyc_GHOS_129_MONOMER

48. hydrogen:NAD+, ferredoxin oxidoreductase (MNXR57497_i), EC 1.12.1.4
   5 H(+) + NADH(2-) + 2 reduced ferredoxin <-> 2 oxidized ferredoxin + NAD(+) + 2 H2  (intracellular)
   Genes: MetaCyc_GHOS_1217_MONOMER

49. hydrogen:ferredoxin oxidoreductase (MNXR56779_i), EC 1.12.7.2, 1.12.99.-
   2 H(+) + reduced ferredoxin <-> oxidized ferredoxin + H2  (intracellular)
   Genes: MetaCyc_GHOS_1217_MONOMER or MetaCyc_GHOS_1389_MONOMER or MetaCyc_GHOS_1895_MONOMER

50. MNXR57132_i, EC 1.2.7.4
   H(+) + CO(2) + reduced ferredoxin <-> oxidized ferredoxin + H2O + carbon monoxide  (intracellular)
   Genes: MetaCyc_GHOS_213_MONOMER

51. MNXR57577_i, EC 4.1.99.17
   3 H(+) + 5'-deoxyadenosine + formate + L-methionine zwitterion + 4-amino-2-methyl-5-phosphonatomethylpyrimidine(2-) + carbon monoxide <-> S-adenosyl-L-methionine + 5-amino-1-(5-phosphonato-D-ribosyl)imidazol-3-ium  (intracellular)
   Genes: MetaCyc_GHOS_466_MONOMER

52. MNXR9218_i, EC 2.1.1.195
   2 H(+) + S-adenosyl-L-homocysteine + cobalt-precorrin-6A <-> S-adenosyl-L-methionine + cobalt-precorrin-5B  (intracellular)
   Genes: MetaCyc_GHOS_1175_MONOMER

53. MNXR9226_i, EC 3.7.1.12
   H2O + cobalt-precorrin-5A <-> H(+) + cobalt-precorrin-5B + acetaldehyde  (intracellular)
   Genes: MetaCyc_GHOS_1171_MONOMER

54. MNXR19333_i, EC 1.13.12.16
   nitroethane + dioxygen <-> nitrite + acetaldehyde + MNXM9214_i  (intracellular)
   Genes: MetaCyc_GHOS_711_MONOMER or MetaCyc_GHOS_722_MONOMER

55. MNXR61471_i, EC 1.7.2.2
   7 H(+) + nitrite + 6 a reduced c-type cytochrome <-> NH4(+) + 2 H2O + 6 ferricytochrome c  (intracellular)

56. MNXR61999_i, EC 1.1.2.3
   (S)-lactate + 2 ferricytochrome c <-> 2 a reduced c-type cytochrome + pyruvate  (intracellular)
   Genes: MetaCyc_GHOS_1657_MONOMER

57. MNXR61920_i, EC 1.1.2.4
   2 H(+) + 2 a reduced c-type cytochrome + pyruvate <-> 2 ferricytochrome c + (R)-lactate  (intracellular)
   Genes: MetaCyc_GHOS_515_MONOMER

58. 2-Acetolactate pyruvate-lyase (carboxylating) (MNXR56370_i), EC 2.2.1.6
   pyruvate + 2-Hydroxyethyl-ThPP <-> H(+) + 2-acetyllactate + Thiamine diphosphate  (intracellular)
   Genes: Vpar_1438 or Vpar_1439

59. MNXR62612_i
   Thiamine diphosphate + a [pyruvate dehydrogenase E2 protein] N6-S-acetyldihydrolipoyl-L-lysine <-> a [pyruvate dehydrogenase E2 protein] N6-lipoyl-L-lysine + 2-Hydroxyethyl-ThPP  (intracellular)

60. MNXR24112_i, EC 1.2.4.1
   H(+) + pyruvate + a [pyruvate dehydrogenase E2 protein] N6-lipoyl-L-lysine <-> CO(2) + a [pyruvate dehydrogenase E2 protein] N6-S-acetyldihydrolipoyl-L-lysine  (intracellular)

61. MNXR63219_i
   H(+) + a 2(R)-hydroperoxy fatty acid <-> CO(2) + H2O + fatty aldehyde  (intracellular)

62. MNXR55115_i, EC 3.5.1.6
   H(+) + H(+) + 3-ureido-isobutyrate + H2O <-> CO(2) + NH4(+) + (R)-3-aminoisobutyric acid zwitterion  (intracellular)

63. R09094 (MNXR55423_i)
   H(+) + formate <-> CO(2) + H2  (intracellular)
   Genes: MetaCyc_GHOS_1656_MONOMER

64. MNXR62640_i, EC 2.5.1.3
   2 H(+) + 2-Methyl-4-amino-5-hydroxymethylpyrimidine diphosphate + 2-(2-carboxy-4-methylthiazol-5-yl)ethyl phosphate <-> diphosphate(3-) + CO(2) + thiamine(1+) monophosphate(2-)  (intracellular)
   Genes: MetaCyc_GHOS_471_MONOMER or MetaCyc_GHOS_319_MONOMER

65. MNXR62641_i, EC 2.5.1.3
   2 H(+) + 2-Methyl-4-amino-5-hydroxymethylpyrimidine diphosphate + (R,Z)- 2-(2-carboxy-4-methylthiazol-5(2H)-ylidene)ethyl phosphate <-> diphosphate(3-) + CO(2) + thiamine(1+) monophosphate(2-)  (intracellular)
   Genes: MetaCyc_GHOS_471_MONOMER or MetaCyc_GHOS_319_MONOMER

66. RXN-13824
   precorrin-6B + S-adenosyl-L-methionine <-> precorrin-7: C44H52N4O14 + S-adenosyl-L-homocysteine + CO(2) + 3 H(+)  (intracellular)
   Genes: MetaCyc_GHOS_1173_MONOMER or MetaCyc_GHOS_1174_MONOMER

67. MNXR37815_i, EC 2.1.1.151
   H(+) + S-adenosyl-L-homocysteine + cobalt-precorrin-3 <-> S-adenosyl-L-methionine + cobalt-precorrin-2  (intracellular)
   Genes: MetaCyc_GHOS_1159_MONOMER

68. MNXR63613_i, EC 4.99.1.3
   4 H(+) + cobalt-precorrin-2 <-> precorrin-2(7-) + Co(2+)  (intracellular)
   Genes: MetaCyc_GHOS_1160_MONOMER or MetaCyc_GHOS_1161_MONOMER or MetaCyc_GHOS_1164_MONOMER

69. MNXR6043_i, EC 2.1.1.107
   S-adenosyl-L-homocysteine + precorrin-2(7-) <-> S-adenosyl-L-methionine + precorrin-1(8-)  (intracellular)
   Genes: MetaCyc_GHOS_636_MONOMER

70. S-adenosyl-L-methionine:uroporphyrinogen-III C-methyltransferase (MNXR5475_i), EC 2.1.1.107
   H(+) + S-adenosyl-L-homocysteine + precorrin-1(8-) <-> S-adenosyl-L-methionine + uroporphyrinogen III(8-)  (intracellular)
   Genes: MetaCyc_GHOS_323_MONOMER or MetaCyc_GHOS_1472_MONOMER

71. MNXR49698_i, EC 2.1.1.-
   S-adenosyl-L-homocysteine + a methylated methyl acceptor <-> S-adenosyl-L-methionine + a demethylated methyl acceptor  (intracellular)

72. MNXR24845_i, EC 2.1.1.33
   S-adenosyl-L-homocysteine + N7-methylguanine46 in tRNA <-> guanine46 in tRNA + S-adenosyl-L-methionine  (intracellular)
   Genes: MetaCyc_GHOS_350_MONOMER

73. MNXR24120_i, EC 2.4.99.17
   2 H(+) + an epoxyqueuosine34 in tRNA + adenine + L-methionine zwitterion <-> a 7-aminomethyl-7-deazaguanosine34 in tRNA + S-adenosyl-L-methionine  (intracellular)
   Genes: MetaCyc_GHOS_611_MONOMER

74. MNXR63854_i, EC 2.4.2.29
   7-ammoniomethyl-7-deazaguanine + a guanine34 in tRNA <-> a 7-aminomethyl-7-deazaguanosine34 in tRNA + guanine  (intracellular)
   Genes: MetaCyc_GHOS_612_MONOMER

75. MNXR24172_i, EC 3.2.2.1
   H2O + guanosine <-> aldehydo-D-ribose + guanine  (intracellular)

76. MNXR24255_i
   beta-D-ribose <-> aldehydo-D-ribose  (intracellular)

77. MNXR6175_i, EC 3.2.2.3
   H2O + uridine <-> uracil + aldehydo-D-ribose  (intracellular)

78. MNXR5507_i, EC 3.2.2.-
   H2O + cytidine <-> aldehydo-D-ribose + cytosine  (intracellular)

79. MNXR62118_i, EC 2.7.1.15
   H(+) + ADP + D-ribose 5-phosphate <-> aldehydo-D-ribose + ATP  (intracellular)
   Genes: MetaCyc_GHOS_112_MONOMER

80. S-Adenosyl-L-methionine:unsaturated-phospholipid methyltransferase (cyclizing) (MNXR19362_i), EC 2.1.1.79
   H(+) + S-adenosyl-L-homocysteine + a phospholipid cyclopropane fatty acid <-> a phospholipid olefinic fatty acid + S-adenosyl-L-methionine  (intracellular)
   Genes: MetaCyc_GHOS_329_MONOMER

81. MNXR57541_i, EC 2.1.1.221
   H(+) + S-adenosyl-L-homocysteine + N1-methylguanine9 in tRNA <-> guanine9 in tRNA + S-adenosyl-L-methionine  (intracellular)
   Genes: MetaCyc_GHOS_598_MONOMER

82. MNXR5286_i, EC 2.1.1.107
   H(+) + 2 S-adenosyl-L-homocysteine + precorrin-2(7-) <-> 2 S-adenosyl-L-methionine + uroporphyrinogen III(8-)  (intracellular)
   Genes: MetaCyc_GHOS_323_MONOMER

83. MNXR57540_i, EC 2.1.1.228
   H(+) + S-adenosyl-L-homocysteine + N1-methylguanine37 in tRNA <-> guanine37 in tRNA + S-adenosyl-L-methionine  (intracellular)
   Genes: MetaCyc_GHOS_598_MONOMER

84. RXN-13826
   precorrin-7: C44H52N4O14 + S-adenosyl-L-methionine <-> precorrin-8X(7-) + S-adenosyl-L-homocysteine + 2 H(+)  (intracellular)
   Genes: MetaCyc_GHOS_1173_MONOMER or MetaCyc_GHOS_1174_MONOMER

85. MNXR37817_i, EC 2.1.1.133
   S-adenosyl-L-homocysteine + cobalt-precorrin-5A <-> S-adenosyl-L-methionine + cobalt-precorrin-4  (intracellular)
   Genes: MetaCyc_GHOS_1172_MONOMER

86. MNXR37816_i, EC 2.1.1.131
   H(+) + S-adenosyl-L-methionine + cobalt-precorrin-3 <-> S-adenosyl-L-homocysteine + cobalt-precorrin-4  (intracellular)
   Genes: MetaCyc_GHOS_1170_MONOMER

87. MNXR36765_i, EC 2.1.1.131
   2 H(+) + precorrin-4(8-) + S-adenosyl-L-homocysteine <-> S-adenosyl-L-methionine + precorrin-3B  (intracellular)
   Genes: MetaCyc_GHOS_1170_MONOMER

88. MNXR49917_i, EC 1.97.1.4
   S-adenosyl-L-methionine + a reduced flavodoxin + a [formate C acetyltransferase]-glycine <-> a [formate C acetyltransferase]-glycin -2-yl radical + a flavodoxin semiquinone + 5'-deoxyadenosine + L-methionine zwitterion  (intracellular)
   Genes: MetaCyc_GHOS_257_MONOMER

89. MNXR49040_i, EC 2.8.1.6
   H(+) + biotin + 2 5'-deoxyadenosine + 2 L-methionine zwitterion + an unsulfurated sulfur acceptor <-> dethiobiotin(1-) + 2 S-adenosyl-L-methionine + S-sulfanyl-[acceptor]  (intracellular)
   Genes: MetaCyc_GHOS_217_MONOMER

90. MNXR49618_i
   an L-cysteine desulfurase + S-sulfanyl-[acceptor] <-> an [L-cysteine desulfurase]-S-sulfanyl-L-cysteine + a sulfur acceptor  (intracellular)
   Genes: MetaCyc_GHOS_346_MONOMER

91. MNXR24160_i, EC 2.8.1.7
   L-cysteine zwitterion + an L-cysteine desulfurase <-> L-alanine zwitterion + an [L-cysteine desulfurase]-S-sulfanyl-L-cysteine  (intracellular)
   Genes: MetaCyc_GHOS_346_MONOMER

92. MNXR49832_i, EC 2.8.1.7
   L-cysteine zwitterion + a [ThiI sulfur-carrier protein]-L-cysteine <-> a [ThiI sulfur-carrier protein]-S-sulfanylcysteine + L-alanine zwitterion  (intracellular)
   Genes: MetaCyc_GHOS_346_MONOMER

93. MNXR24016_i
   a ThiI sulfur-carrier protein + AMP + a thiocarboxy-adenylated-[ThiS-Protein] <-> a [ThiI sulfur-carrier protein]-S-sulfanylcysteine + a carboxy-adenylated-[ThiS sulfur-carrier protein]  (intracellular)

94. MNXR24017_i, EC 2.7.7.73
   diphosphate(3-) + a carboxy-adenylated-[ThiS sulfur-carrier protein] <-> a ThiS sulfur-carrier protein + ATP  (intracellular)

95. MNXR24802_i, EC 2.8.1.10
   2-iminoacetate + 1-deoxy-D-xylulose 5-phosphate(2-) + a thiocarboxy-adenylated-[ThiS-Protein] <-> a ThiS sulfur-carrier protein + 2 H2O + (R,Z)- 2-(2-carboxy-4-methylthiazol-5(2H)-ylidene)ethyl phosphate  (intracellular)

96. MNXR62633_i, EC 2.8.1.7
   H(+) + L-cysteine zwitterion + a sulfur acceptor <-> L-alanine zwitterion + S-sulfanyl-[acceptor]  (intracellular)
   Genes: MetaCyc_GHOS_346_MONOMER

97. MNXR37414_i, EC 2.3.1.47
   H(+) + a pimelyl-[acp] + L-alanine zwitterion <-> 8-amino-7-oxononanoic acid zwitterion + CO(2) + holo-[acyl-carrier protein]  (intracellular)
   Genes: MetaCyc_GHOS_1033_MONOMER

98. acyl-ACP:1-acyl-sn-glycerol-3-phosphate 2-O-acyltransferase (MNXR61131_i), EC 2.3.1.51
   a 1,2-diacylglycerol-3-phosphate + holo-[acyl-carrier protein] <-> 1-acyl-sn-glycerol 3-phosphate + acyl-[acyl-carrier protein]  (intracellular)
   Genes: MetaCyc_GHOS_857_MONOMER

99. MNXR63931_i, EC 2.3.1.51
   a 1,2-diacylglycerol-3-phosphate + holo-[acyl-carrier protein] <-> 1-acyl-sn-glycerol 3-phosphate + a 2,3,4-saturated fatty acyl-[acp]  (intracellular)

100. MNXR36837_i, EC 2.3.1.41
   CO(2) + a 3-oxoacyl-[acp] + holo-[acyl-carrier protein] <-> a 2,3,4-saturated fatty acyl-[acp] + a malonyl-[acp]  (intracellular)
   Genes: MetaCyc_GHOS_717_MONOMER or MetaCyc_GHOS_723_MONOMER

101. MNXR20330_i, EC 1.3.1.9
   H(+) + NADH(2-) + a trans-2-enoyl-[acyl-carrier protein] <-> a 2,3,4-saturated fatty acyl-[acp] + NAD(+)  (intracellular)

102. MNXR20331_i, EC 1.3.1.10
   H(+) + a trans-2-enoyl-[acyl-carrier protein] + NADPH <-> NADP(+) + a 2,3,4-saturated fatty acyl-[acp]  (intracellular)

103. hydrogen:NADP+ oxidoreductase (MNXR56780_i), EC 1.12.1.2, 1.12.1.3
   H(+) + NADPH <-> NADP(+) + H2  (intracellular)
   Genes: MetaCyc_GHOS_1217_MONOMER

104. Hydrogen:NAD+ oxidoreductase (MNXR56781_i), EC 1.12.1.2, 1.8.1.15
   H(+) + NADH(2-) <-> NAD(+) + H2  (intracellular)
   Genes: MetaCyc_GHOS_1217_MONOMER

105. MNXR62576_i
   2 H(+) + a reduced hydrogenase 3 <-> an oxidized hydrogenase 3 + H2  (intracellular)
   Genes: MetaCyc_GHOS_1217_MONOMER

106. MNXR22038_i
   H(+) + a reduced hydrogenase 3 + CO(2) <-> an oxidized hydrogenase 3 + formate  (intracellular)

107. glycinamide ribonucleotide transformylase (MNXR2552_i), EC 2.1.2.-
   H(+) + N(2)-formyl-N(1)-(5-phospho-D-ribosyl)glycinamide(2-) + ADP + phosphate <-> ATP + formate + N(1)-(5-phospho-D-ribosyl)glycinamide(1-)  (intracellular)
   Genes: MetaCyc_GHOS_375_MONOMER

108. Formyl-L-methionyl peptide amidohydrolase (MNXR7342_i), EC 3.5.1.88
   H2O + formyl-L-methionyl peptide <-> H(+) + formate + methionyl peptide  (intracellular)
   Genes: MetaCyc_GHOS_874_MONOMER

109. GTP 7,8-8,9-dihydrolase (MNXR2834_i), EC 3.5.4.16
   H2O + GTP <-> H(+) + formate + 7,8-dihydroneopterin 3'-triphosphate(4-)  (intracellular)
   Genes: MetaCyc_GHOS_510_MONOMER or MetaCyc_GHOS_1223_MONOMER

110. MNXR22734_i, EC 6.3.4.3
   ADP + an N10-formyl-tetrahydrofolate + phosphate <-> a tetrahydrofolate-glutamate + ATP + formate  (intracellular)
   Genes: MetaCyc_GHOS_1322_MONOMER

111. MNXR37108_i, EC 6.3.2.17
   a tetrahydrofolate-glutamate + ATP + L-glutamate <-> a tetrahydrofolate-glutamate + ADP + phosphate  (intracellular)
   Genes: MetaCyc_GHOS_1283_MONOMER

112. MNXR22917_i, EC 1.8.1.4
   H(+) + NADH(2-) + a [2-oxoglutarate dehydrogenase E2 protein] N6-lipoyl-L-lysine <-> a [2-oxoglutarate dehydrogenase E2 protein] N6-dihydrolipoyl-L-lysine + NAD(+)  (intracellular)

113. MNXR63852_i, EC 2.3.1.61
   H(+) + a [2-oxoglutarate dehydrogenase E2 protein] N6-dihydrolipoyl-L-lysine + succinyl-CoA <-> CoA + a [2-oxoglutarate dehydrogenase E2 protein] N6-S-succinyldihydrolipoyl-L-lysine  (intracellular)

114. MNXR19607_i, EC 1.2.4.2
   2 H(+) + a [2-oxoglutarate dehydrogenase E2 protein] N6-lipoyl-L-lysine + 2-oxoglutarate <-> a [2-oxoglutarate dehydrogenase E2 protein] N6-S-succinyldihydrolipoyl-L-lysine + CO(2)  (intracellular)
   Genes: MetaCyc_GHOS_379_MONOMER

115. R03758 (MNXR731_i), EC 1.1.1.103
   2 H(+) + L-2-amino-3-oxobutanoate <-> ammonioacetone + CO(2)  (intracellular)

116. MNXR36778_i, EC 2.3.1.179
   a 3-oxo-cis-vaccenoyl-[acp] + CO(2) + holo-[acyl-carrier protein] <-> a palmitoleoyl-[acp] + a malonyl-[acp]  (intracellular)

117. MNXR20971_i, EC 1.3.1.10
   H(+) + a trans-Δ3-cis-Δ9-hexadecenoyl-[acp] + NADPH <-> NADP(+) + a palmitoleoyl-[acp]  (intracellular)
   Genes: MetaCyc_GHOS_718_MONOMER

118. MNXR37888_i, EC 3.1.2.14
   H2O + a palmitoleoyl-[acp] <-> H(+) + holo-[acyl-carrier protein] + palmitoleate  (intracellular)

119. MNXR38007_i, EC 2.3.1.51
   1-palmitoyl-sn-glycerol 3-phosphate + a palmitoyl-[acp] <-> dipalmitoyl phosphatidate + holo-[acyl-carrier protein]  (intracellular)

120. MNXR37201_i, EC 2.3.1.-
   holo-[acyl-carrier protein] + Kdo2-lipid A(6-) <-> (KDO)2-(lauroyl)-lipid IVA + a myristoyl-[acp]  (intracellular)
   Genes: MetaCyc_GHOS_549_MONOMER or MetaCyc_GHOS_563_MONOMER

121. MNXR23953_i, EC 1.3.1.9
   H(+) + NADH(2-) + a trans tetradec-2-enoyl-[acp] <-> a myristoyl-[acp] + NAD(+)  (intracellular)

122. MNXR23880_i, EC 1.3.1.39
   H(+) + NADPH + a trans tetradec-2-enoyl-[acp] <-> NADP(+) + a myristoyl-[acp]  (intracellular)

123. MNXR37885_i, EC 2.3.1.41
   CO(2) + a 3-oxo-palmitoyl-[acp] + holo-[acyl-carrier protein] <-> a myristoyl-[acp] + a malonyl-[acp]  (intracellular)

124. MNXR47463_i, EC 2.3.1.41
   CO(2) + an acetoacetyl-[acp] + holo-[acyl-carrier protein] <-> acetyl-[acyl-carrier protein] + a malonyl-[acp]  (intracellular)
   Genes: MetaCyc_GHOS_717_MONOMER or MetaCyc_GHOS_723_MONOMER

125. MNXR19386_i, EC 2.3.1.180
   CoA + CO(2) + an acetoacetyl-[acp] <-> acetyl-CoA(4-) + a malonyl-[acp]  (intracellular)
   Genes: MetaCyc_GHOS_717_MONOMER or MetaCyc_GHOS_723_MONOMER

126. MNXR24531_i, EC 2.3.1.41
   CoA + CO(2) + a 3-oxo-behenoyl-[acp] <-> icosanoyl-CoA(4-) + a malonyl-[acp]  (intracellular)
   Genes: MetaCyc_GHOS_717_MONOMER or MetaCyc_GHOS_723_MONOMER

127. MNXR37931_i
   a cis-Δ3-decenoyl-[acp] + a malonyl-[acp] <-> a 3-oxo-cis-Δ5-dodecenoyl-[acp] + CO(2) + holo-[acyl-carrier protein]  (intracellular)
   Genes: MetaCyc_GHOS_717_MONOMER or MetaCyc_GHOS_723_MONOMER

128. MNXR24130_i, EC 1.1.1.100
   H(+) + a 3-oxo-cis-Δ5-dodecenoyl-[acp] + NADPH <-> a 3R-hydroxy cis Δ5-dodecenoyl-[acp] + NADP(+)  (intracellular)
   Genes: MetaCyc_GHOS_720_MONOMER

129. MNXR24131_i, EC 4.2.1.59
   a trans-Δ3-cis-Δ5-dodecenoyl-[acp] + H2O <-> a 3R-hydroxy cis Δ5-dodecenoyl-[acp]  (intracellular)

130. MNXR32099_i, EC 1.3.1.54
   H(+) + NADPH + precorrin-6A <-> NADP(+) + precorrin-6B  (intracellular)
   Genes: MetaCyc_GHOS_1169_MONOMER

131. MNXR23894_i
   H(+) + a cis-vaccen-2-enoyl-[acp] + NADPH <-> a cis-vaccenoyl-[acp] + NADP(+)  (intracellular)

132. MNXR37890_i, EC 3.1.2.14
   H(+) + cis-vaccenate + holo-[acyl-carrier protein] <-> a cis-vaccenoyl-[acp] + H2O  (intracellular)

133. MNXR64075_i, EC 1.1.1.100
   H(+) + a cis,cis-delta11,23-3-oxo-C42:2-[acp] + NADPH <-> a cis,cis-delta11,23-3-hydroxyC42:2-[acp] + NADP(+)  (intracellular)
   Genes: MetaCyc_GHOS_720_MONOMER

134. MNXR23874_i, EC 1.1.1.100
   H(+) + NADPH + a 3-oxo-dodecanoyl-[acp] <-> a (R)-3-hydroxydodecanoyl-[acp] + NADP(+)  (intracellular)
   Genes: MetaCyc_GHOS_720_MONOMER

135. MNXR23875_i, EC 4.2.1.59
   H2O + a trans dodec-2-enoyl-[acp] <-> a (R)-3-hydroxydodecanoyl-[acp]  (intracellular)

136. MNXR64058_i, EC 1.1.1.100
   H(+) + a cis,cis-delta5,17-3-oxo-C36:2-[acp] + NADPH <-> a cis,cis-delta5,17-3-hydroxyC36:2[acp] + NADP(+)  (intracellular)
   Genes: MetaCyc_GHOS_720_MONOMER

137. MNXR64025_i, EC 1.1.1.100
   H(+) + a cis,cis-delta17,35-3-oxo-C54:2-[acp] + NADPH <-> a cis,cis-delta17,35-3-hydroxyC54:2-[acp] + NADP(+)  (intracellular)
   Genes: MetaCyc_GHOS_720_MONOMER

138. MNXR23871_i, EC 1.1.1.100
   H(+) + NADPH + a 3-oxo-decanoyl-[acp] <-> NADP(+) + an (R)-3-hydroxydecanoyl-[acp]  (intracellular)
   Genes: MetaCyc_GHOS_720_MONOMER

139. MNXR20342_i, EC 4.2.1.59
   H2O + a trans-Δ2-decenoyl-[acp] <-> an (R)-3-hydroxydecanoyl-[acp]  (intracellular)

140. MNXR64037_i, EC 1.1.1.100
   H(+) + a cis,cis-delta9,21-3-oxo-C40:2-[acp] + NADPH <-> a cis,cis-delta9,21-3-hydroxyC40:2-[acp] + NADP(+)  (intracellular)
   Genes: MetaCyc_GHOS_720_MONOMER

141. MNXR23868_i, EC 1.1.1.100
   H(+) + NADPH + a 3-oxo-octanoyl-[acp] <-> a (R)-3-hydroxyoctanoyl-[acp] + NADP(+)  (intracellular)
   Genes: MetaCyc_GHOS_720_MONOMER

142. MNXR20007_i, EC 4.2.1.59
   H2O + a trans oct-2-enoyl-[acp] <-> a (R)-3-hydroxyoctanoyl-[acp]  (intracellular)

143. MNXR63284_i, EC 1.1.1.36
   H(+) + NADPH + acetoacetyl-CoA <-> (R)-3-hydroxybutanoyl-CoA(4-) + NADP(+)  (intracellular)
   Genes: MetaCyc_GHOS_720_MONOMER

144. MNXR24442_i, EC 1.1.1.100
   NADPH + a 3-oxo-behenoyl-[acp] <-> NADP(+) + a (R)-3-hydroxybehenoyl-[acp]  (intracellular)
   Genes: MetaCyc_GHOS_720_MONOMER

145. MNXR24505_i, EC 4.2.1.-
   H2O + a trans-docos-2-enoyl-[acp] <-> a (R)-3-hydroxybehenoyl-[acp]  (intracellular)

146. MNXR64011_i, EC 1.1.1.100
   H(+) + a cis,cis-delta13,31-3-oxo-C50:2-[acp] + NADPH <-> a cis,cis-delta13,31-3-hydroxy C50:2-[acp] + NADP(+)  (intracellular)
   Genes: MetaCyc_GHOS_720_MONOMER

147. MNXR23878_i, EC 1.1.1.100
   H(+) + NADPH + a 3-oxo-myristoyl-[acp] <-> NADP(+) + an (3R)-3-hydroxymyristoyl-[acp]  (intracellular)
   Genes: MetaCyc_GHOS_720_MONOMER

148. MNXR38093_i, EC 2.3.1.191
   H(+) + UDP-2,3-bis(3-hydroxytetradecanoyl)-D-glucosamine(2-) + holo-[acyl-carrier protein] <-> UDP-3-O-[(3R)-3-hydroxytetradecanoyl]-D-glucosamine(1-) + an (3R)-3-hydroxymyristoyl-[acp]  (intracellular)
   Genes: MetaCyc_GHOS_548_MONOMER

149. MNXR38095_i, EC 2.3.1.129
   UDP-N-acetyl-alpha-D-glucosamine(2-) + an (3R)-3-hydroxymyristoyl-[acp] <-> UDP-3-O-[(3R)-3-hydroxytetradecanoyl]-N-acetyl-alpha-D-glucosamine + holo-[acyl-carrier protein]  (intracellular)

150. MNXR37413_i, EC 2.3.1.41
   a 3-oxo-pimelyl-[acp] methyl ester + CO(2) + holo-[acyl-carrier protein] <-> a glutaryl-[acp] methyl ester + a malonyl-[acp]  (intracellular)

151. MNXR21508_i, EC 1.3.1.10
   H(+) + an enoylglutaryl-[acp] methyl ester + NADPH <-> a glutaryl-[acp] methyl ester + NADP(+)  (intracellular)
   Genes: MetaCyc_GHOS_718_MONOMER

152. MNXR64052_i, EC 1.1.1.100
   H(+) + a cis-delta7-3-oxo-C26:1-[acp] + NADPH <-> a cis-delta7-3-hydroxyC26:1-[acp] + NADP(+)  (intracellular)
   Genes: MetaCyc_GHOS_720_MONOMER

153. MNXR64073_i, EC 1.1.1.100
   H(+) + a cis,cis-delta9,27-3-oxo-C46:2-[acp] + NADPH <-> a cis,cis-delta9,27-3-hydroxyC46:2-[acp] + NADP(+)  (intracellular)
   Genes: MetaCyc_GHOS_720_MONOMER

154. MNXR64065_i, EC 1.1.1.100
   H(+) + a cis,cis-delta15,27-3-oxo-C46:2-[acp] + NADPH <-> a cis,cis-delta15,27-3-hydroxyC46:2-[acp] + NADP(+)  (intracellular)
   Genes: MetaCyc_GHOS_720_MONOMER

155. MNXR64059_i, EC 1.1.1.100
   H(+) + a cis,cis-delta19,37-3-oxo-C56:2-[acp] + NADPH <-> a cis,cis-delta19,37-3-hydroxy-C56:2-[acp] + NADP(+)  (intracellular)
   Genes: MetaCyc_GHOS_720_MONOMER

156. MNXR64051_i, EC 1.1.1.100
   H(+) + a cis-delta15-3-oxo-C34:1-[acp] + NADPH <-> a cis-delta15-3-hydroxyC34:1-[acp] + NADP(+)  (intracellular)
   Genes: MetaCyc_GHOS_720_MONOMER

157. MNXR64039_i, EC 1.1.1.100
   H(+) + a cis-delta13-3-oxo-C32:1-[acp] + NADPH <-> a cis-delta13-3-hydroxyC32:1-[acp] + NADP(+)  (intracellular)
   Genes: MetaCyc_GHOS_720_MONOMER

158. MNXR23888_i, EC 1.1.1.100
   H(+) + a 3-oxo-petroslinoyl-[acp] + NADPH <-> a (R)-3-hydroxypetroselinoyl-[acp] + NADP(+)  (intracellular)
   Genes: MetaCyc_GHOS_720_MONOMER